blankName (saracardoso/Metabolic_Models): CoA synthesis
Organism: Homo sapiens
3 reactions and 1 gene.

reaction | equation | compartment | EC | gene rule | PMID
MAR08204: Pyrophasphatase (Dephospho Coenzyme A, Extracellular) | H2O + dephospho-CoA => AMP + 2 H+ + phosphopantetheine | extracellular | - | - | - Closed in the default model.
MAR08984: Phosphatase, Extracellular | H2O + phosphopantetheine => Pi + pantetheine | extracellular | - | - | - Closed in the default model.
MAR11416: Phosphopantothenate-Cysteine Ligase | ATP + cysteine + D-4-phosphopantothenate => (R)-4-phosphopantothenoyl-cysteine + AMP + H+ + PPi | cytosol | 3.1.3.4 | PPCS | -